De Novo Triacylglycerol Biosynthesis TG(22:4(7Z,10Z,13Z,16Z)/18:3(6Z,9Z,12Z)/20:4(8Z,11Z,14Z,17Z)) (SMP0025351, PW026226)

Organism: Homo sapiens
Category: Metabolic

Description:
A triglyceride (TG, triacylglycerol, TAG, or triacylglyceride) is an ester derived from glycerol and three fatty acids. Triglycerides are the main constituents of body fat in humans and other animals, as well as vegetable fat. They are also present in the blood to enable the bidirectional transference of adipose fat and blood glucose from the liver, and are a major component of human skin oils. (Wikipedia) De novo biosynthesis of triglycerides is also known as the phosphatidic acid pathway, and it is mainly associated with the liver and adipose tissue. All membrane-localized enzymes are coloured dark green in the image. First, dihydroxyacetone phosphate (or glycerone phosphate) from glycolysis is used by the cytosolic enzyme glycerol-3-phosphate dehydrogenase [NAD(+)] to synthesize sn-glycerol 3-phosphate. Second, the mitochondrial outer membrane enzyme glycerol-3-phosphate acyltransferase esterifies an acyl-group to the sn-1 position of sn-glycerol 3-phosphate to form 1-acyl-sn-glycerol 3-phosphate (lysophosphatidic acid or LPA). The next three steps are localized to the endoplasmic reticulum membrane. The enzyme 1-acyl-sn-glycerol-3-phosphate acyltransferase converts LPA into phosphatidic acid (1,2-diacyl-sn-glycerol 3-phosphate) by esterifying an acyl-group to the sn-2 position of the glycerol backbone. Next, magnesium-dependent phosphatidate phosphatase catalyzes the conversion of phosphatidic acid into diacylglycerol. Last, the enzyme diacylglycerol O-acyltransferase synthesizes triacylglycerol from diacylglycerol and a fatty acyl-CoA.

Reactions:
1. NADH + Dihydroxyacetone phosphate + Hydrogen Ion => NAD + Glycerol 3-phosphate; enzyme: Glycerol-3-phosphate dehydrogenase [NAD(+)], cytoplasmic (GPD1)
2. Glycerol 3-phosphate + Adrenoyl-CoA => Coenzyme A + LPA(22:4(7Z,10Z,13Z,16Z)/0:0); enzyme: Glycerol-3-phosphate acyltransferase 1, mitochondrial (GPAM)
3. LPA(22:4(7Z,10Z,13Z,16Z)/0:0) + gamma-Linolenoyl-CoA => Coenzyme A + PA(22:4(7Z,10Z,13Z,16Z)/18:3(6Z,9Z,12Z)); enzyme: 1-acyl-sn-glycerol-3-phosphate acyltransferase alpha (AGPAT1)
4. Water + PA(22:4(7Z,10Z,13Z,16Z)/18:3(6Z,9Z,12Z)) => Phosphate + DG(22:4(7Z,10Z,13Z,16Z)/18:3(6Z,9Z,12Z)/0:0); enzyme: Phosphatidate phosphatase LPIN1 (LPIN1)
5. Eicosatetraenoyl-CoA + DG(22:4(7Z,10Z,13Z,16Z)/18:3(6Z,9Z,12Z)/0:0) => Coenzyme A + TG(22:4(7Z,10Z,13Z,16Z)/18:3(6Z,9Z,12Z)/20:4(8Z,11Z,14Z,17Z)); enzyme: Diacylglycerol O-acyltransferase 1 (DGAT1)

Linked pathways:
Glycolysis via Dihydroxyacetone phosphate

Proteins:
Glycerol-3-phosphate acyltransferase 1, mitochondrial (GPAM, Q9HCL2); Glycerol-3-phosphate dehydrogenase [NAD(+)], cytoplasmic (GPD1, P21695); 1-acyl-sn-glycerol-3-phosphate acyltransferase alpha (AGPAT1, Q99943); Diacylglycerol O-acyltransferase 1 (DGAT1, O75907); Phosphatidate phosphatase LPIN1 (LPIN1, Q14693)

Metabolites:
Adrenoyl-CoA; Coenzyme A; DG(22:4(7Z,10Z,13Z,16Z)/18:3(6Z,9Z,12Z)/0:0); Dihydroxyacetone phosphate; Eicosatetraenoyl-CoA; Glycerol 3-phosphate; Hydrogen Ion; LPA(22:4(7Z,10Z,13Z,16Z)/0:0); NAD; NADH; PA(22:4(7Z,10Z,13Z,16Z)/18:3(6Z,9Z,12Z)); Phosphate; TG(22:4(7Z,10Z,13Z,16Z)/18:3(6Z,9Z,12Z)/20:4(8Z,11Z,14Z,17Z)); Water; gamma-Linolenoyl-CoA

References:
PMID 18238778, PMID 21873652, PMID 16214399, PMID 8944226, PMID 24549054, PMID 7772607, PMID 14702039, PMID 17974005